# Carbon metabolism - Spiroplasma mirum GNAT3597
KEGG pathway satr01200
Organism: Spiroplasma mirum GNAT3597 (Prokaryotes > Bacteria > Mycoplasmatota > Spiroplasma)
Derived from the reference map by orthology, which does not show that the pathway is active here.
Class: Pathway map

[Glycolysis, core module involving three-carbon compounds (module M00002, complete in this genome)]
Step 1: Glycerone phosphate <=> D-Glyceraldehyde 3-phosphate. D-Glyceraldehyde 3-phosphate <=> Glycerone phosphate (R01015, EC 5.3.1.1). Catalysed by triosephosphate isomerase (TIM): tpiA (SATRI_v1c10800).
Step 2: D-Glyceraldehyde 3-phosphate <=> 3-Phospho-D-glyceroyl phosphate. D-Glyceraldehyde 3-phosphate + Orthophosphate + NAD+ <=> 3-Phospho-D-glyceroyl phosphate + NADH + H+ (R01061, EC 1.2.1.12). Catalysed by glyceraldehyde 3-phosphate dehydrogenase (phosphorylating): gap (SATRI_v1c10670).
Step 3: 3-Phospho-D-glyceroyl phosphate <=> 3-Phospho-D-glycerate. ATP + 3-Phospho-D-glycerate <=> ADP + 3-Phospho-D-glyceroyl phosphate (R01512, EC 2.7.2.3). Catalysed by phosphoglycerate kinase: pgk (SATRI_v1c10860).
Step 4: 3-Phospho-D-glycerate <=> 2-Phospho-D-glycerate. 2-Phospho-D-glycerate <=> 3-Phospho-D-glycerate (R01518, EC 5.4.2.12). Catalysed by 2,3-bisphosphoglycerate-independent phosphoglycerate mutase: pgm (SATRI_v1c09550).
Step 5: 2-Phospho-D-glycerate <=> Phosphoenolpyruvate. 2-Phospho-D-glycerate <=> Phosphoenolpyruvate + H2O (R00658, EC 4.2.1.11). Catalysed by enolase 1/2/3: eno (SATRI_v1c09890).
Step 6: Phosphoenolpyruvate => Pyruvate. ATP + Pyruvate <=> ADP + Phosphoenolpyruvate (R00200, EC 2.7.1.40). Catalysed by pyruvate kinase: pyk (SATRI_v1c07580).

[Phosphate acetyltransferase-acetate kinase pathway, acetyl-CoA => acetate (module M00579, complete in this genome)]
Step 1: Acetyl-CoA <=> Acetyl phosphate. Acetyl-CoA + Orthophosphate <=> CoA + Acetyl phosphate (R00230, EC 2.3.1.8). Catalysed by phosphate acetyltransferase: eutD (SATRI_v1c10020).
Step 2: Acetyl phosphate <=> Acetate. ATP + Acetate <=> ADP + Acetyl phosphate (R00315, EC 2.7.2.1). Catalysed by acetate kinase: ackA (SATRI_v1c10010).

[Reductive pentose phosphate cycle (Calvin cycle) (module M00165, partly present)]
Step 1: CO2 + D-Ribulose 1,5-bisphosphate => 3-Phospho-D-glycerate. Reaction R00024. No gene is listed for this step.
Step 2: 3-Phospho-D-glycerate <=> 3-Phospho-D-glyceroyl phosphate. Reaction R01512 (pgk), as in step 3 of module M00002.
Step 3: 3-Phospho-D-glyceroyl phosphate <=> D-Glyceraldehyde 3-phosphate. Reaction R01061 (gap), as in step 2 of module M00002.
Step 4: D-Glyceraldehyde 3-phosphate <=> Glycerone phosphate. Reaction R01015 (tpiA), as in step 1 of module M00002.
Step 5: D-Glyceraldehyde 3-phosphate + Glycerone phosphate <=> D-Fructose 1,6-bisphosphate. D-Fructose 1,6-bisphosphate <=> Glycerone phosphate + D-Glyceraldehyde 3-phosphate (R01068, EC 4.1.2.13). Catalysed by fructose-bisphosphate aldolase, class II: fbaA (SATRI_v1c12410).
Step 6: D-Fructose 1,6-bisphosphate => D-Fructose 6-phosphate. D-Fructose 1,6-bisphosphate + H2O <=> D-Fructose 6-phosphate + Orthophosphate (R00762, EC 3.1.3.11). Catalysed by fructose-1,6-bisphosphatase II: glpX (SATRI_v1c01600).
Step 7: D-Fructose 6-phosphate + D-Glyceraldehyde 3-phosphate <=> D-Erythrose 4-phosphate + D-Xylulose 5-phosphate (R01067, EC 2.2.1.1). Catalysed by transketolase: tkt (SATRI_v1c06180).
Step 8: D-Erythrose 4-phosphate + Glycerone phosphate => Sedoheptulose 1,7-bisphosphate. Sedoheptulose 1,7-bisphosphate <=> Glycerone phosphate + D-Erythrose 4-phosphate (R01829, EC 4.1.2.13). Catalysed by fructose-bisphosphate aldolase, class II: fbaA.
Step 9: From the product of step 7: D-Erythrose 4-phosphate + D-Fructose 6-phosphate <=> Sedoheptulose 7-phosphate + D-Glyceraldehyde 3-phosphate. Reaction R08575. No gene is listed for this step.
Step 10: From the product of step 8: Sedoheptulose 1,7-bisphosphate => Sedoheptulose 7-phosphate. Reaction R01845. No gene is listed for this step.
Step 11: Sedoheptulose 7-phosphate + D-Glyceraldehyde 3-phosphate <=> D-Ribose 5-phosphate + D-Xylulose 5-phosphate (R01641, EC 2.2.1.1). Catalysed by transketolase: tkt.
Step 12: D-Ribose 5-phosphate <=> D-Ribulose 5-phosphate (R01056, EC 5.3.1.6). Catalysed by ribose 5-phosphate isomerase B: rpiB (SATRI_v1c10990).
Step 13: From the product of step 11: D-Xylulose 5-phosphate <=> D-Ribulose 5-phosphate. D-Ribulose 5-phosphate <=> D-Xylulose 5-phosphate (R01529, EC 5.1.3.1). Catalysed by ribulose-phosphate 3-epimerase: rpe (SATRI_v1c10260).
Step 14: D-Ribulose 5-phosphate => D-Ribulose 1,5-bisphosphate. Reaction R01523. No gene is listed for this step.

[Glycolysis (Embden-Meyerhof pathway), glucose => pyruvate (module M00001, partly present)]
Step 1: alpha-D-Glucose => alpha-D-Glucose 6-phosphate. Reaction R01786 or R02189 or R09085. No gene is listed for this step.
Step 2: alpha-D-Glucose 6-phosphate <=> D-Fructose 6-phosphate (R13199, EC 5.3.1.9). Catalysed by glucose-6-phosphate isomerase: pgi (SATRI_v1c02940).
Step 3: D-Fructose 6-phosphate => D-Fructose 1,6-bisphosphate. ATP + D-Fructose 6-phosphate <=> ADP + D-Fructose 1,6-bisphosphate (R00756, EC 2.7.1.11). Catalysed by 6-phosphofructokinase 1: pfkA (SATRI_v1c07590).
Step 4: D-Fructose 1,6-bisphosphate <=> Glycerone phosphate + D-Glyceraldehyde 3-phosphate. Reaction R01068 (fbaA), as in step 5 of module M00165.
Step 5: Glycerone phosphate <=> D-Glyceraldehyde 3-phosphate. Reaction R01015 (tpiA), as in step 1 of module M00002.
Step 6: D-Glyceraldehyde 3-phosphate <=> 3-Phospho-D-glyceroyl phosphate. Reaction R01061 (gap), as in step 2 of module M00002.
Step 7: 3-Phospho-D-glyceroyl phosphate <=> 3-Phospho-D-glycerate. Reaction R01512 (pgk), as in step 3 of module M00002.
Step 8: 3-Phospho-D-glycerate <=> 2-Phospho-D-glycerate. Reaction R01518 (pgm), as in step 4 of module M00002.
Step 9: 2-Phospho-D-glycerate <=> Phosphoenolpyruvate. Reaction R00658 (eno), as in step 5 of module M00002.
Step 10: Phosphoenolpyruvate => Pyruvate. Reaction R00200 (pyk), as in step 6 of module M00002.

[Further reactions]
* Glycine => L-Serine. 5,10-Methylenetetrahydrofolate + Glycine + H2O <=> Tetrahydrofolate + L-Serine (R00945, EC 2.1.2.1). Catalysed by glycine hydroxymethyltransferase: glyA (SATRI_v1c12000).
* Glycine => Ammonia. Glycine + Tetrahydrofolate + NAD+ <=> 5,10-Methylenetetrahydrofolate + Ammonia + CO2 + NADH + H+ (R01221, EC 1.4.1.27). Catalysed by dihydrolipoyl dehydrogenase: pdhD (SATRI_v1c03700).
* Formate + Tetrahydrofolate => 10-Formyltetrahydrofolate. Tetrahydrofolate + Formate + ATP <=> ADP + Orthophosphate + 10-Formyltetrahydrofolate (R00943, EC 6.3.4.3). Catalysed by formate--tetrahydrofolate ligase: fhs (SATRI_v1c08180).
* 10-Formyltetrahydrofolate => 5,10-Methenyltetrahydrofolate. 5,10-Methenyltetrahydrofolate + H2O <=> 10-Formyltetrahydrofolate + H+ (R01655, EC 3.5.4.9). Catalysed by methylenetetrahydrofolate dehydrogenase (NADP+) / methenyltetrahydrofolate cyclohydrolase: folD (SATRI_v1c08190).
* 5,10-Methenyltetrahydrofolate => 5,10-Methylenetetrahydrofolate. 5,10-Methylenetetrahydrofolate + NADP+ <=> 5,10-Methenyltetrahydrofolate + NADPH (R01220, EC 1.5.1.5). Catalysed by methylenetetrahydrofolate dehydrogenase (NADP+) / methenyltetrahydrofolate cyclohydrolase: folD.
* Dihydrolipoylprotein => Lipoylprotein. Dihydrolipoylprotein + NAD+ <=> Lipoylprotein + NADH + H+ (R03815, EC 1.8.1.4). Catalysed by dihydrolipoyl dehydrogenase: pdhD.
* D-Ribose 5-phosphate <=> 5-Phospho-alpha-D-ribose 1-diphosphate. ATP + D-Ribose 5-phosphate <=> AMP + 5-Phospho-alpha-D-ribose 1-diphosphate (R01049, EC 2.7.6.1). Catalysed by ribose-phosphate pyrophosphokinase: prs (SATRI_v1c10950).
* Pyruvate => Acetyl-CoA. Pyruvate + CoA + NAD+ <=> Acetyl-CoA + CO2 + NADH + H+ (R00209, EC 1.2.1.104). Catalysed by pyruvate dehydrogenase E1 component subunit alpha: pdhA (SATRI_v1c03670); pyruvate dehydrogenase E1 component subunit beta: pdhB (SATRI_v1c03680); dihydrolipoyl dehydrogenase: pdhD; pyruvate dehydrogenase E2 component (dihydrolipoyllysine-residue acetyltransferase): pdhC (SATRI_v1c03690).
* D-Glyceraldehyde 3-phosphate => 3-Phospho-D-glycerate. D-Glyceraldehyde 3-phosphate + NADP+ + H2O <=> 3-Phospho-D-glycerate + NADPH + H+ (R01058, EC 1.2.1.9). Catalysed by glyceraldehyde-3-phosphate dehydrogenase (NADP+): gapN (SATRI_v1c04780).
* 2-Oxoglutarate => Succinyl-CoA. 2-Oxoglutarate + CoA + NAD+ <=> Succinyl-CoA + CO2 + NADH + H+ (R08549, EC 1.2.1.105). Catalysed by dihydrolipoyl dehydrogenase: pdhD.
* alpha-D-Glucose 6-phosphate <=> beta-D-Fructose 6-phosphate (R02740, EC 5.3.1.9). Catalysed by glucose-6-phosphate isomerase: pgi.
* Ammonia => Carbamoyl phosphate. ATP + Ammonia + HCO3- <=> ADP + Carbamoyl phosphate + H2O (R00150, EC 2.7.2.2). Catalysed by carbamate kinase: arcC (SATRI_v1c02150).

[Modules complete in this genome]
* Glycolysis, core module involving three-carbon compounds (M00002)
* PRPP biosynthesis, ribose-5P => PRPP (M00005)
* Phosphate acetyltransferase-acetate kinase pathway, acetyl-CoA => acetate (M00579)
* Pyruvate oxidation, pyruvate => acetyl-CoA (M00307)
